Fatty acid metabolism - Clostridium scatologenes
KEGG pathway csq01212
Organism: Clostridium scatologenes (Prokaryotes > Bacteria > Clostridia > Clostridium)
Derived from the reference map by orthology, which does not show that the pathway is active here.
Class: Pathway map

Fatty acid biosynthesis, elongation (module M00083, complete in this genome)
Step 1: Acetyl-[acyl-carrier protein] + Malonyl-[acyl-carrier protein] => Acetoacetyl-[acp]. Acetyl-[acyl-carrier protein] + Malonyl-[acyl-carrier protein] <=> Acetoacetyl-[acp] + CO2 + Acyl-carrier protein (R04355, EC 2.3.1.179). Catalysed by 3-oxoacyl-[acyl-carrier-protein] synthase II: CSCA_4172.
Step 2: Acetoacetyl-[acp] => (3R)-3-Hydroxybutanoyl-[acyl-carrier protein]. (3R)-3-Hydroxybutanoyl-[acyl-carrier protein] + NADP+ <=> Acetoacetyl-[acp] + NADPH + H+ (R04533, EC 1.1.1.100). Catalysed by 3-oxoacyl-[acyl-carrier protein] reductase: CSCA_0405, CSCA_0648, CSCA_4171, CSCA_4765, CSCA_5116.
Step 3: (3R)-3-Hydroxybutanoyl-[acyl-carrier protein] => But-2-enoyl-[acyl-carrier protein]. (3R)-3-Hydroxybutanoyl-[acyl-carrier protein] <=> But-2-enoyl-[acyl-carrier protein] + H2O (R04428, EC 4.2.1.59). Catalysed by 3-hydroxyacyl-[acyl-carrier-protein] dehydratase: CSCA_4174.
Step 4: But-2-enoyl-[acyl-carrier protein] => Butyryl-[acp]. Butyryl-[acp] + NAD+ <=> But-2-enoyl-[acyl-carrier protein] + NADH + H+ (R04429, EC 1.3.1.9). Catalysed by enoyl-[acyl-carrier protein] reductase II: CSCA_4169.
Step 5: Butyryl-[acp] + Malonyl-[acyl-carrier protein] => 3-Oxohexanoyl-[acp]. Butyryl-[acp] + Malonyl-[acyl-carrier protein] <=> 3-Oxohexanoyl-[acp] + CO2 + Acyl-carrier protein (R04952, EC 2.3.1.179). Catalysed by 3-oxoacyl-[acyl-carrier-protein] synthase II: CSCA_4172.
Step 6: 3-Oxohexanoyl-[acp] => (3R)-3-Hydroxyhexanoyl-[acyl-carrier protein]. (3R)-3-Hydroxyhexanoyl-[acyl-carrier protein] + NADP+ <=> 3-Oxohexanoyl-[acp] + NADPH + H+ (R04953, EC 1.1.1.100). Catalysed by 3-oxoacyl-[acyl-carrier protein] reductase: CSCA_0405, CSCA_0648, CSCA_4171, CSCA_4765, CSCA_5116.
Step 7: (3R)-3-Hydroxyhexanoyl-[acyl-carrier protein] => trans-Hex-2-enoyl-[acp]. (3R)-3-Hydroxyhexanoyl-[acyl-carrier protein] <=> trans-Hex-2-enoyl-[acp] + H2O (R04954, EC 4.2.1.59). Catalysed by 3-hydroxyacyl-[acyl-carrier-protein] dehydratase: CSCA_4174.
Step 8: trans-Hex-2-enoyl-[acp] => Hexanoyl-[acp]. Hexanoyl-[acp] + NAD+ <=> trans-Hex-2-enoyl-[acp] + NADH + H+ (R04955, EC 1.3.1.9). Catalysed by enoyl-[acyl-carrier protein] reductase II: CSCA_4169.
Step 9: Hexanoyl-[acp] + Malonyl-[acyl-carrier protein] => 3-Oxooctanoyl-[acp]. Hexanoyl-[acp] + Malonyl-[acyl-carrier protein] <=> 3-Oxooctanoyl-[acp] + CO2 + Acyl-carrier protein (R04957, EC 2.3.1.179). Catalysed by 3-oxoacyl-[acyl-carrier-protein] synthase II: CSCA_4172.
Step 10: 3-Oxooctanoyl-[acp] => (3R)-3-Hydroxyoctanoyl-[acyl-carrier protein]. (3R)-3-Hydroxyoctanoyl-[acyl-carrier protein] + NADP+ <=> 3-Oxooctanoyl-[acp] + NADPH + H+ (R04536, EC 1.1.1.100). Catalysed by 3-oxoacyl-[acyl-carrier protein] reductase: CSCA_0405, CSCA_0648, CSCA_4171, CSCA_4765, CSCA_5116.
Step 11: (3R)-3-Hydroxyoctanoyl-[acyl-carrier protein] => trans-Oct-2-enoyl-[acp]. (3R)-3-Hydroxyoctanoyl-[acyl-carrier protein] <=> trans-Oct-2-enoyl-[acp] + H2O (R04537, EC 4.2.1.59). Catalysed by 3-hydroxyacyl-[acyl-carrier-protein] dehydratase: CSCA_4174.
Step 12: trans-Oct-2-enoyl-[acp] => Octanoyl-[acp]. Octanoyl-[acp] + NAD+ <=> trans-Oct-2-enoyl-[acp] + NADH + H+ (R04958, EC 1.3.1.9). Catalysed by enoyl-[acyl-carrier protein] reductase II: CSCA_4169.
Step 13: Octanoyl-[acp] + Malonyl-[acyl-carrier protein] => 3-Oxodecanoyl-[acp]. Octanoyl-[acp] + Malonyl-[acyl-carrier protein] <=> 3-Oxodecanoyl-[acp] + CO2 + Acyl-carrier protein (R04960, EC 2.3.1.179). Catalysed by 3-oxoacyl-[acyl-carrier-protein] synthase II: CSCA_4172.
Step 14: 3-Oxodecanoyl-[acp] => (3R)-3-Hydroxydecanoyl-[acyl-carrier protein]. (3R)-3-Hydroxydecanoyl-[acyl-carrier protein] + NADP+ <=> 3-Oxodecanoyl-[acp] + NADPH (R04534, EC 1.1.1.100). Catalysed by 3-oxoacyl-[acyl-carrier protein] reductase: CSCA_0405, CSCA_0648, CSCA_4171, CSCA_4765, CSCA_5116.
Step 15: (3R)-3-Hydroxydecanoyl-[acyl-carrier protein] => trans-Dec-2-enoyl-[acp]. (3R)-3-Hydroxydecanoyl-[acyl-carrier protein] <=> trans-Dec-2-enoyl-[acp] + H2O (R04535, EC 4.2.1.59). Catalysed by 3-hydroxyacyl-[acyl-carrier-protein] dehydratase: CSCA_4174.
Step 16: trans-Dec-2-enoyl-[acp] => Decanoyl-[acp]. Decanoyl-[acp] + NAD+ <=> trans-Dec-2-enoyl-[acp] + NADH + H+ (R04961, EC 1.3.1.9). Catalysed by enoyl-[acyl-carrier protein] reductase II: CSCA_4169.
Step 17: Decanoyl-[acp] + Malonyl-[acyl-carrier protein] => 3-Oxododecanoyl-[acp]. Decanoyl-[acp] + Malonyl-[acyl-carrier protein] <=> 3-Oxododecanoyl-[acp] + CO2 + Acyl-carrier protein (R04963, EC 2.3.1.179). Catalysed by 3-oxoacyl-[acyl-carrier-protein] synthase II: CSCA_4172.
Step 18: 3-Oxododecanoyl-[acp] => (3R)-3-Hydroxydodecanoyl-[acyl-carrier protein]. (3R)-3-Hydroxydodecanoyl-[acyl-carrier protein] + NADP+ <=> 3-Oxododecanoyl-[acp] + NADPH + H+ (R04964, EC 1.1.1.100). Catalysed by 3-oxoacyl-[acyl-carrier protein] reductase: CSCA_0405, CSCA_0648, CSCA_4171, CSCA_4765, CSCA_5116.
Step 19: (3R)-3-Hydroxydodecanoyl-[acyl-carrier protein] => trans-Dodec-2-enoyl-[acp]. (3R)-3-Hydroxydodecanoyl-[acyl-carrier protein] <=> trans-Dodec-2-enoyl-[acp] + H2O (R04965, EC 4.2.1.59). Catalysed by 3-hydroxyacyl-[acyl-carrier-protein] dehydratase: CSCA_4174.
Step 20: trans-Dodec-2-enoyl-[acp] => Dodecanoyl-[acyl-carrier protein]. Dodecanoyl-[acyl-carrier protein] + NAD+ <=> trans-Dodec-2-enoyl-[acp] + NADH + H+ (R04724, EC 1.3.1.9). Catalysed by enoyl-[acyl-carrier protein] reductase II: CSCA_4169.
Step 21: Dodecanoyl-[acyl-carrier protein] + Malonyl-[acyl-carrier protein] => 3-Oxotetradecanoyl-[acp]. Dodecanoyl-[acyl-carrier protein] + Malonyl-[acyl-carrier protein] <=> 3-Oxotetradecanoyl-[acp] + CO2 + Acyl-carrier protein (R04726, EC 2.3.1.179). Catalysed by 3-oxoacyl-[acyl-carrier-protein] synthase II: CSCA_4172.
Step 22: 3-Oxotetradecanoyl-[acp] => (3R)-3-Hydroxytetradecanoyl-[acyl-carrier protein]. (3R)-3-Hydroxytetradecanoyl-[acyl-carrier protein] + NADP+ <=> 3-Oxotetradecanoyl-[acp] + NADPH + H+ (R04566, EC 1.1.1.100). Catalysed by 3-oxoacyl-[acyl-carrier protein] reductase: CSCA_0405, CSCA_0648, CSCA_4171, CSCA_4765, CSCA_5116.
Step 23: (3R)-3-Hydroxytetradecanoyl-[acyl-carrier protein] => trans-Tetradec-2-enoyl-[acp]. (3R)-3-Hydroxytetradecanoyl-[acyl-carrier protein] <=> trans-Tetradec-2-enoyl-[acp] + H2O (R04568, EC 4.2.1.59). Catalysed by 3-hydroxyacyl-[acyl-carrier-protein] dehydratase: CSCA_4174.
Step 24: trans-Tetradec-2-enoyl-[acp] => Tetradecanoyl-[acp]. Tetradecanoyl-[acp] + NAD+ <=> trans-Tetradec-2-enoyl-[acp] + NADH + H+ (R04966, EC 1.3.1.9). Catalysed by enoyl-[acyl-carrier protein] reductase II: CSCA_4169.
Step 25: Tetradecanoyl-[acp] + Malonyl-[acyl-carrier protein] => 3-Oxohexadecanoyl-[acp]. Tetradecanoyl-[acp] + Malonyl-[acyl-carrier protein] <=> 3-Oxohexadecanoyl-[acp] + CO2 + Acyl-carrier protein (R04968, EC 2.3.1.179). Catalysed by 3-oxoacyl-[acyl-carrier-protein] synthase II: CSCA_4172.
Step 26: 3-Oxohexadecanoyl-[acp] => (3R)-3-Hydroxypalmitoyl-[acyl-carrier protein]. (3R)-3-Hydroxypalmitoyl-[acyl-carrier protein] + NADP+ <=> 3-Oxohexadecanoyl-[acp] + NADPH + H+ (R04543, EC 1.1.1.100). Catalysed by 3-oxoacyl-[acyl-carrier protein] reductase: CSCA_0405, CSCA_0648, CSCA_4171, CSCA_4765, CSCA_5116.
Step 27: (3R)-3-Hydroxypalmitoyl-[acyl-carrier protein] => trans-Hexadec-2-enoyl-[acp]. (3R)-3-Hydroxypalmitoyl-[acyl-carrier protein] <=> trans-Hexadec-2-enoyl-[acp] + H2O (R04544, EC 4.2.1.59). Catalysed by 3-hydroxyacyl-[acyl-carrier-protein] dehydratase: CSCA_4174.
Step 28: trans-Hexadec-2-enoyl-[acp] => Hexadecanoyl-[acp]. Hexadecanoyl-[acp] + NAD+ <=> trans-Hexadec-2-enoyl-[acp] + NADH + H+ (R04969, EC 1.3.1.9). Catalysed by enoyl-[acyl-carrier protein] reductase II: CSCA_4169.

Fatty acid biosynthesis, initiation (module M00082, complete in this genome)
Step 1: Acetyl-CoA => Malonyl-CoA. ATP + Acetyl-CoA + HCO3- <=> ADP + Orthophosphate + Malonyl-CoA (R00742, EC 6.4.1.2). Catalysed by acetyl-CoA carboxylase, biotin carboxylase subunit: CSCA_4175; acetyl-CoA carboxylase carboxyl transferase subunit alpha: CSCA_4177; acetyl-CoA carboxylase carboxyl transferase subunit beta: CSCA_4176; acetyl-CoA carboxylase biotin carboxyl carrier protein: CSCA_4173.
Step 2: Malonyl-CoA => Malonyl-[acyl-carrier protein]. Malonyl-CoA + Acyl-carrier protein <=> CoA + Malonyl-[acyl-carrier protein] (R01626, EC 2.3.1.39). Catalysed by [acyl-carrier-protein] S-malonyltransferase: CSCA_4170.
Step 3: From the substrate of step 1: Acetyl-CoA => Acetyl-[acyl-carrier protein]. Reaction R01624. No gene is listed for this step.
Step 4: Acetyl-[acyl-carrier protein] + Malonyl-[acyl-carrier protein] => Acetoacetyl-[acp]. Reaction R04355 (CSCA_4172), as in step 1 of module M00083.
Alternative to steps 3-4: Acetyl-CoA + Malonyl-[acyl-carrier protein] => Acetoacetyl-[acp]. Acetyl-CoA + Malonyl-[acyl-carrier protein] <=> Acetoacetyl-[acp] + CoA + CO2 (R10707, EC 2.3.1.180). Catalysed by 3-oxoacyl-[acyl-carrier-protein] synthase III: CSCA_3805, CSCA_4167.

Further reactions
Hexanoyl-CoA => trans-Hex-2-enoyl-CoA. Hexanoyl-CoA + FAD <=> trans-Hex-2-enoyl-CoA + FADH2 (R04751, EC 1.3.8.1). Catalysed by butyryl-CoA dehydrogenase: CSCA_2633, CSCA_3689.
3-Oxohexanoyl-CoA <=> Butanoyl-CoA + Acetyl-CoA. Acetyl-CoA + Butanoyl-CoA <=> CoA + 3-Oxohexanoyl-CoA (R01177, EC 2.3.1.9). Catalysed by acetyl-CoA C-acetyltransferase: CSCA_1087, CSCA_2635, CSCA_3690, CSCA_4510.
Butanoyl-CoA <=> Crotonoyl-CoA. Butanoyl-CoA + FAD <=> FADH2 + Crotonoyl-CoA (R01175, EC 1.3.8.1). Catalysed by butyryl-CoA dehydrogenase: CSCA_2633, CSCA_3689.
Acetoacetyl-CoA <=> Acetyl-CoA. 2 Acetyl-CoA <=> CoA + Acetoacetyl-CoA (R00238, EC 2.3.1.9). Catalysed by acetyl-CoA C-acetyltransferase: CSCA_1087, CSCA_2635, CSCA_3690, CSCA_4510.
Hexadecanoic acid => Palmitoyl-CoA. ATP + Hexadecanoic acid + CoA <=> AMP + Palmitoyl-CoA + Diphosphate (R01280, EC 6.2.1.3). Catalysed by long-chain-fatty-acid---CoA ligase: CSCA_3627.
Hexadecanoyl-[acp] => 3-Oxostearoyl-[acp]. Hexadecanoyl-[acp] + Malonyl-[acyl-carrier protein] <=> 3-Oxostearoyl-[acp] + Acyl-carrier protein + CO2 (R07762, EC 2.3.1.179). Catalysed by 3-oxoacyl-[acyl-carrier-protein] synthase II: CSCA_4172.
3-Oxostearoyl-[acp] => (3R)-3-Hydroxyoctadecanoyl-[acyl-carrier protein]. 3-Oxostearoyl-[acp] + NADPH + H+ <=> (3R)-3-Hydroxyoctadecanoyl-[acyl-carrier protein] + NADP+ (R07763, EC 1.1.1.100). Catalysed by 3-oxoacyl-[acyl-carrier protein] reductase: CSCA_0405, CSCA_0648, CSCA_4171, CSCA_4765, CSCA_5116.
(3R)-3-Hydroxyoctadecanoyl-[acyl-carrier protein] => (2E)-Octadecenoyl-[acp]. (3R)-3-Hydroxyoctadecanoyl-[acyl-carrier protein] <=> (2E)-Octadecenoyl-[acp] + H2O (R07764, EC 2.3.1.-, 4.2.1.-). Catalysed by 3-hydroxyacyl-[acyl-carrier-protein] dehydratase: CSCA_4174.
(2E)-Octadecenoyl-[acp] => Octadecanoyl-[acyl-carrier protein]. (2E)-Octadecenoyl-[acp] + NADH + H+ <=> Octadecanoyl-[acyl-carrier protein] + NAD+ (R07765, EC 1.3.1.9). Catalysed by enoyl-[acyl-carrier protein] reductase II: CSCA_4169.

Modules complete in this genome
beta-Oxidation, acyl-CoA synthesis (M00086)
Fatty acid biosynthesis, initiation (M00082)
Fatty acid biosynthesis, elongation (M00083)

Related pathways
Citrate cycle (TCA cycle)
